Lactobacillus graminis DSM 20719 (Tjmoutinho/Lactobacillus): Porphyrin and chlorophyll metabolism
Organism: Latilactobacillus graminis DSM 20719
16 reactions and 4 genes.
The model file names no subsystems; reactions are grouped by the subsystem or pathway that their identifiers have in BiGG, VMH, KEGG or MetaCyc, so a group may be only a fragment of its pathway.

1. Coproporphyrinogen:oxygen oxidoreductase(decarboxylating), EC 1.3.3.3
   O2 + 2 H+ + CoproporphyrinogenIII <=> 2 H2O + 2 CO2 + ProtoporphyrinogenIX  (cytosol)
   Genes: 1423752_._3_._peg_._1097

2. cobyrinate:L-glutamine amido-ligase (ADP-forming), EC 6.3.5.11
   2 H2O + 2 ATP + 2 L-Glutamine + Cobyrinate <=> 2 ADP + 2 Phosphate + 2 L-Glutamate + 2 H+ + Cob(II)yrinate diamide  (cytosol)
   Genes: 1423752_._3_._peg_._507

3. L-Glutamate:tRNA(Glu) ligase (AMP-forming), EC 6.1.1.17, 6.1.1.24
   ATP + L-Glutamate + tRNA-Glu => PPi + AMP + H+ + L-Glutamyl-tRNA-Glu  (cytosol)
   Genes: 1423752_._3_._peg_._512

4. Uroporphyrinogen-III carboxy-lyase, EC 4.1.1.37
   4 CO2 + CoproporphyrinogenIII => 4 H+ + UroporphyrinogenIII  (cytosol)

5. S-Adenosyl-L-methionine:uroporphyrin-III C-methyltransferase, EC 2.1.1.107
   2 S-Adenosyl-L-methionine + UroporphyrinogenIII => 2 S-Adenosyl-homocysteine + H+ + Precorrin 2  (cytosol)

6. S-Adenosyl-L-methionine:uroporphyrin-III C-methyltransferase, EC 1.3.1.76
   NAD + Precorrin 2 => NADH + 2 H+ + Sirohydrochlorin  (cytosol)

7. S-Adenosyl-L-methionine:uroporphyrin-III C-methyltransferase, EC 4.99.1.4
   Sirohydrochlorin + Fe2+ => 2 H+ + Siroheme  (cytosol)

8. Fe(II):oxygen oxidoreductase, EC 1.16.3.1
   2 H2O + 4 fe3 => O2 + 4 H+ + 4 Fe2+  (cytosol)

9. protoheme ferro-lyase (protoporphyrin-forming), EC 4.99.1.1
   Protoporphyrin + Fe2+ <=> Heme + 2 H+  (cytosol)
   Genes: 1423752_._3_._peg_._27

10. Nicotinate-nucleotide:dimethylbenzimidazole phospho-D-ribosyltransferase, EC 2.4.2.21
   Nicotinate ribonucleotide + Dimethylbenzimidazole => H+ + Niacin + alpha-Ribazole 5'-phosphate  (cytosol)

11. alpha-ribazole 5-phosphate phosphatase, EC 3.1.3.73
   H2O + alpha-Ribazole 5'-phosphate => Phosphate + alpha-Ribazole  (cytosol)

12. Adenosylcobalamin 5'-phosphate synthase, EC 2.7.8.26
   alpha-Ribazole + Adenosylcobinamide-GDP => H+ + GMP + Calomide  (cytosol)

13. ATP:cobinamide Cobeta-adenosyltransferase, EC 2.5.1.17
   ATP + H+ + Cobinamide => Triphosphate + Adenosyl cobinamide  (cytosol)

14. rxn04413, EC 2.7.1.156
   GTP + Adenosyl cobinamide => GDP + H+ + Adenosyl cobinamide phosphate  (cytosol)

15. Adenosyl cobinamide phosphate guanyltransferase, EC 2.7.7.62
   GTP + Adenosyl cobinamide phosphate => PPi + H+ + Adenosylcobinamide-GDP  (cytosol)

16. Protoporphyrinogen-IX:oxygen oxidoreductase, EC 1.3.3.4
   6 H2O + 2 Protoporphyrin => 3 O2 + 2 ProtoporphyrinogenIX  (cytosol)

Genes: 1423752_._3_._peg_._512, 1423752_._3_._peg_._1097, 1423752_._3_._peg_._507, 1423752_._3_._peg_._27